# De Novo Triacylglycerol Biosynthesis TG(i-24:0/17:0/i-17:0) (SMP0104457, PW105497)

Organism: Mus musculus
Category: Metabolic

## Description
A triglyceride (TG, triacylglycerol, TAG, or triacylglyceride) is an ester derived from glycerol and three fatty acids. Triglycerides are the main constituents of body fat in humans and other animals, as well as vegetable fat. They are also present in the blood to enable the bidirectional transference of adipose fat and blood glucose from the liver, and are a major component of human skin oils (Wikipedia). De novo biosynthesis of triglycerides is also known as the phosphatidic acid pathway, and it is mainly associated with the liver and adipose tissue. All membrane-localized enzymes are coloured dark green in the image. First, dihydroxyacetone phosphate (or glycerone phosphate) from glycolysis is used by the cytosolic enzyme glycerol-3-phosphate dehydrogenase [NAD(+)] to synthesize sn-glycerol 3-phosphate. Second, the mitochondrial outer membrane enzyme glycerol-3-phosphate acyltransferase esterifies an acyl-group to the sn-1 position of sn-glycerol 3-phosphate to form 1-acyl-sn-glycerol 3-phosphate (lysophosphatidic acid or LPA). The next three steps are localized to the endoplasmic reticulum membrane. The enzyme 1-acyl-sn-glycerol-3-phosphate acyltransferase converts LPA into phosphatidic acid (1,2-diacyl-sn-glycerol 3-phosphate) by esterifying an acyl-group to the sn-2 position of the glycerol backbone. Next, magnesium-dependent phosphatidate phosphatase catalyzes the conversion of phosphatidic acid into diacylglycerol. Last, the enzyme diacylglycerol O-acyltransferase synthesizes triacylglycerol from diacylglycerol and a fatty acyl-CoA.

## Proteins
Diacylglycerol O-acyltransferase 1 (Dgat1, Q9Z2A7); Glycerol-3-phosphate acyltransferase 1, mitochondrial (Gpam, Q61586); Phosphatidate phosphatase LPIN1 (Lpin1, Q91ZP3); 1-acyl-sn-glycerol-3-phosphate acyltransferase beta (Agpat2, Q8K3K7); Glycerol-3-phosphate dehydrogenase [NAD(+)], cytoplasmic (Gpd1, P13707)

## Metabolites
Coenzyme A; DG(i-24:0/17:0/0:0); Dihydroxyacetone phosphate; Glycerol 3-phosphate; Heptadecanoyl-CoA; Hydrogen Ion; Isoheptadecanoyl-CoA; Isotetracosanoyl-CoA; LPA(i-24:0/0:0); NAD; NADH; PA(i-24:0/17:0); Phosphate; TG(i-24:0/17:0/i-17:0); Water

## Reactions and transport
1. NADH + Dihydroxyacetone phosphate + Hydrogen Ion => NAD + Glycerol 3-phosphate; enzyme: Glycerol-3-phosphate dehydrogenase [NAD(+)], cytoplasmic (Gpd1)
2. Isotetracosanoyl-CoA + Glycerol 3-phosphate => Coenzyme A + LPA(i-24:0/0:0); enzyme: Glycerol-3-phosphate acyltransferase 1, mitochondrial (Gpam)
3. Transport: LPA(i-24:0/0:0) [Mitochondrial Outer Membrane] => LPA(i-24:0/0:0) [Endoplasmic Reticulum Membrane]
4. Heptadecanoyl-CoA + LPA(i-24:0/0:0) => Coenzyme A + PA(i-24:0/17:0); enzyme: 1-acyl-sn-glycerol-3-phosphate acyltransferase beta (Agpat2)
5. PA(i-24:0/17:0) + Water => DG(i-24:0/17:0/0:0) + Phosphate; enzyme: Phosphatidate phosphatase LPIN1 (Lpin1)
6. DG(i-24:0/17:0/0:0) + Isoheptadecanoyl-CoA => Coenzyme A + TG(i-24:0/17:0/i-17:0); enzyme: Diacylglycerol O-acyltransferase 1 (Dgat1)

## Linked pathways
Glycolysis via Dihydroxyacetone phosphate